L-leucine biosynthesis in an organism or community that the file does not name
Subsystem of GCA_000010425.1 (dienerlab/2026_strain_course), a genome-scale metabolic model of an organism or community that the file does not name. It holds 11 reactions and 5 genes.

reaction | equation | compartment | EC | gene rule | PMID
(2R,3S)-3-methylmalate:NAD+ oxidoreductase | NAD + D-erythro-3-Methylmalate → CO2 + NADH + 2-Oxobutyrate | cytosol | 1.1.1.85 | AP009256_1_1392 | -
L-Leucine:2-oxoglutarate aminotransferase | 2-Oxoglutarate + L-Leucine ⇌ L-Glutamate + 4MOP | cytosol | 2.6.1.42 | AP009256_1_769 | -
L-Valine:2-oxoglutarate aminotransferase | 2-Oxoglutarate + L-Valine ⇌ L-Glutamate + 3-Methyl-2-oxobutanoate | cytosol | 2.6.1.42 | AP009256_1_769 | -
L-Isoleucine:2-oxoglutarate aminotransferase | 2-Oxoglutarate + L-Isoleucine ⇌ L-Glutamate + 3MOP | cytosol | 2.6.1.42 | AP009256_1_769 | -
acetyl-CoA:3-methyl-2-oxobutanoate C-acetyltransferase (thioester-hydrolysing, carboxymethyl-forming) | H2O + Acetyl-CoA + 3-Methyl-2-oxobutanoate → H+ + CoA + 2-Isopropylmalate | cytosol | 2.3.3.13 | AP009256_1_154 | -
2-Isopropylmalate hydro-lyase | 2-Isopropylmalate ⇌ H2O + 2-Isopropylmaleate | cytosol | 4.2.1.33 | AP009256_1_188 and AP009256_1_189 | -
3-Isopropylmalate hydro-lyase | 3-Isopropylmalate ⇌ H2O + 2-Isopropylmaleate | cytosol | 4.2.1.33 | AP009256_1_188 and AP009256_1_189 | -
3-isopropylmalate dehydratase | 2-Isopropylmalate ⇌ 3-Isopropylmalate | cytosol | 4.2.1.33 | AP009256_1_188 and AP009256_1_189 | -
3-Isopropylmalate:NAD+ oxidoreductase | NAD + 3-Isopropylmalate ⇌ H+ + NADH + 2-isopropyl-3-oxosuccinate | cytosol | 1.1.1.85 | AP009256_1_1392 | -
2-Oxo-4-methyl-3-carboxypentanoate decarboxylation | H+ + 2-isopropyl-3-oxosuccinate → CO2 + 4MOP | cytosol | 1.1.1.85 | - | -
3-isopropylmalate dehydrogenase | NAD + 3-Isopropylmalate → CO2 + NADH + 4MOP | cytosol | 1.1.1.85 | AP009256_1_1392 | -

Genes: AP009256_1_1392, AP009256_1_769, AP009256_1_154, AP009256_1_188, AP009256_1_189